RA11 (SystemsBioinformatics/pub-data): phosphopantothenate biosynthesis I
Organism: Pseudomonas putida KT2440
3 reactions and 3 genes.

1. ketopantoate hydroxymethyltransferase;3-methyl-2-oxobutanoate hydroxymethyltransferase (3-CH3-2-OXOBUTANOATE-OH-CH3-XFER-RXN), EC 2.1.2.11
   3-methyl-2-oxobutanoate + (-)CH2H4folate + H2O <-> 2-dehydropantoate + H4PteGlun  (system)
   Genes: PP_4699

2. 2-dehydropantoate 2-reductase (2-DEHYDROPANTOATE-REDUCT-RXN), EC 1.1.1.169
   2-dehydropantoate + NADPH + H+ -> (R)-pantoate + NADP+  (system)
   Genes: PP_1351

3. pantoate:beta-alanine ligase;pantoate beta-alanine ligase;pantothenate synthetase (PANTOATE-BETA-ALANINE-LIG-RXN), EC 6.3.2.1
   ATP + beta-alanine + (R)-pantoate -> AMP + (R)-pantothenate + diphosphate + H+  (system)
   Genes: PP_4700